# Nitrogen cycle - Parasedimentitalea psychrophila
KEGG pathway ppso01310
Organism: Parasedimentitalea psychrophila (Prokaryotes > Bacteria > Alphaproteobacteria > Parasedimentitalea)
The steps and any description are KEGG's general ones. This genome's genes are matched to them by orthology.
Class: Pathway map

This map is essentially the same as map00910 Nitrogen metabolism, but an emphasis here is how chemical compounds are transformed as a biogeochemical cycle and how different microorganisms are involved in specific transformation processes represented by KEGG module M numbers. They include: nitrogen fixation of converting atmospheric nitrogen to ammonia by diazotrophs, such as Rhizobium and Klebsiella, nitrification or oxidation of ammonia to nitrite and nitrate by denitrifying bacteria, such as Nitrosospira, denitrification or reduction of nitrate ultimately to molecular nitrogen by denitrifying bacteria, such as Pseudomonas, dissimilatory nitrate reduction from nitrate to ammonia by many bacteria including Enterobacteria, and annamox or anaerobic ammonium oxidation for conversion of nitrite and ammonium ion directly to molecular nitrogen by certain Planctomycetota. In the nitrogen cycle, eukaryotes are involved only in the energy-consuming assimilatory nitrate reduction. More details of organism groups responsible for each transformation step can be viewed from Taxonomy mapping.

## Denitrification, nitrate => nitrogen (module M00529, complete in this genome)
Step 1: Nitrate => Nitrite. Nitrite + Acceptor + H2O <=> Nitrate + Reduced acceptor (R00798, EC 1.7.99.-). Catalysed by assimilatory nitrate reductase catalytic subunit: QPJ95_14910; nitrate reductase (cytochrome): napA (QPJ95_01015); nitrate reductase (cytochrome), electron transfer subunit: QPJ95_01010.
  Alternative to step 1: Nitrate => Nitrite. 2 Ferrocytochrome + Nitrate <=> 2 Ferricytochrome + Nitrite + H2O (R03071, EC 1.9.6.1). Catalysed by nitrate reductase (cytochrome): napA.
Step 2: Nitrite => Nitric oxide. Nitric oxide + H2O + Ferricytochrome c <=> Nitrite + Ferrocytochrome c + H+ (R00783, EC 1.7.2.1). Catalysed by nitrite reductase (NO-forming): nirK (QPJ95_16045). Alternatively: Nitric oxide + H2O + Oxidized azurin <=> Nitrite + Reduced azurin + H+ (R00785, EC 1.7.2.1). Catalysed by nitrite reductase (NO-forming): nirK.
Step 3: Nitric oxide => Nitrous oxide. 2 Nitric oxide + 2 Ferrocytochrome c + 2 H+ <=> Nitrous oxide + 2 Ferricytochrome c + H2O (R00294, EC 1.7.2.5). Catalysed by nitric oxide reductase subunit C: QPJ95_16080, QPJ95_16205; nitric oxide reductase subunit B: QPJ95_16085, QPJ95_16210.
Step 4: Nitrous oxide => Nitrogen. Nitrogen + 2 Ferricytochrome c + H2O <=> Nitrous oxide + 2 Ferrocytochrome c + 2 H+ (R02804, EC 1.7.2.4). Catalysed by nitrous-oxide reductase: nosZ (QPJ95_03870).

## Further reactions
  Nitrite => Ammonia. Ammonia + 3 NAD+ + 2 H2O <=> Nitrite + 3 NADH + 3 H+ (R00787, EC 1.7.1.4). Catalysed by nitrite reductase [NAD(P)H] small subunit: nirD (QPJ95_14915); nitrite reductase [NAD(P)H] large subunit: nirB (QPJ95_14920).

## Modules complete in this genome
  Denitrification, nitrate => nitrogen (M00529)
  Assimilatory nitrate reduction, nitrate => ammonia (M00531)
